100886.328 (emmamglass/ProbioticsAndWomensHealth): Galactose metabolism
Organism: Catenibacterium mitsuokai
16 reactions and 32 genes.
The model file names no subsystems; reactions are grouped by the subsystem or pathway that their identifiers have in BiGG, VMH, KEGG or MetaCyc, so a group may be only a fragment of its pathway.
Identifiers like bprl:CL2_27180 are KEGG genes, often of other species, which seem to stand in for this genome's matching genes.

1. Protein-N(pai)-phosphohistidine:N-Acetyl-D-galactosamine N(pai)-phosphotransferase (rxn15728_c), EC 2.7.1.69
   N-Acetyl-beta-D-galactosamine + Protein N-pros-phosphohistidine ⇌ N-Acetyl-D-galactosamine 6-phosphate + Protein histidine  (cytosol)
   Genes: bprl:CL2_27180

2. Protein-N(Pai)-Phosphohistidine:D-Galactosamine N(Pai)-Phosphotransferase (rxn11879_c), EC 2.7.1.69
   D-Chondrosamine + Protein N-pros-phosphohistidine ⇌ D-Galactosamine 6-phosphate + Protein histidine  (cytosol)
   Genes: bprl:CL2_27180

3. Protein-N(pai)-phosphohistidine:sugar N(pai)-phosphotransferase (rxn15459_c), EC 2.7.1.69
   beta-Lactose + Protein N-pros-phosphohistidine ⇌ Lactose-6-phosphate + Protein histidine  (cytosol)
   Genes: eft:M395_00605 or avs:AWM76_08805 or ssui:T15_0916 or dpm:FNV33_06645 or csb:CLSA_c41100 or erm:EYR00_14535 or sans:DK43_03235 or sca:SCA_0668 or laca:LAC1533_0055 or efc:EFAU004_00040 or ssd:SPSINT_1855

4. Lactose 6-phosphate 6-phosphogalactohydrolase (rxn02332_c), EC 3.2.1.85
   H2O + Lactose-6-phosphate ⇌ 6-Phospho-D-galactose + beta-D-Glucose  (cytosol)
   Genes: erm:EYR00_14530

5. ATP:D-galactose 1-phosphotransferase (rxn34770_c), EC 2.7.1.6
   Galactose + ATP ⇌ D-Galactose 1-phosphate + ADP + H+  (cytosol)
   Genes: erm:EYR00_05090 or ebm:SG0102_29100 or ehl:EHLA_2283

6. UDPglucose:alpha-D-galactose-1-phosphate uridylyltransferase (rxn00701_c), EC 2.7.7.12
   UDP-glucose + D-Galactose 1-phosphate ⇌ UDP-galactose + Glucose-1-phosphate  (cytosol)
   Genes: ebm:SG0102_29110

7. UDP-D-galactopyranose furanomutase (rxn00358_c), EC 5.4.99.9
   UDP-galactose ⇌ UDP-D-galacto-1,4-furanose  (cytosol)
   Genes: cct:CC1_04760 or eel:EUBELI_00132

8. 4-epimerase (rxn38829_c), EC 5.1.3.2
   UDP-glucose ⇌ UDP-galactose  (cytosol)
   Genes: erm:EYR00_12315 or ruj:E5Z56_02985

9. Lactose galactohydrolase (rxn35560_c), EC 3.2.1.108
   H2O + beta-Lactose ⇌ beta D-Galactose + ALPHA-D-GLUCOSE  (cytosol)
   Genes: bhan:CGC63_00050 or cchv:BTM20_11505

10. Sucrose Alpha-Glucohydrolase (rxn33488_c), EC 3.2.1.10, 3.2.1.20, 3.2.1.26
   H2O + Sucrose ⇌ D-Fructose + ALPHA-D-GLUCOSE  (cytosol)
   Genes: cbv:U729_2057 or psab:PSAB_02200 or erm:EYR00_11060 or lan:Lacal_0669 or lalw:BTM29_02530

11. Stachyose Fructohydrolase (rxn33560_c), EC 3.2.1.26
   Stachyose + H2O ⇌ Manninotriose + D-Fructose  (cytosol)
   Genes: cbv:U729_2057 or erm:EYR00_11060 or lalw:BTM29_02530

12. Raffinose Fructohydrolase (rxn31954_c), EC 3.2.1.26
   Melitose + H2O ⇌ Melibiose + D-Fructose  (cytosol)
   Genes: cbv:U729_2057 or erm:EYR00_11060 or lalw:BTM29_02530

13. ATP:D-tagatose-6-phosphate 1-phosphotransferase (rxn33087_c), EC 2.7.1.11, 2.7.1.144, 2.7.1.56
   D-Tagatose 6-phosphate + ATP ⇌ D-Tagatose 1,6-biphosphate + ADP + H+  (cytosol)
   Genes: erm:EYR00_14825 or erm:EYR00_06900 or erm:EYR00_04940 or ebm:SG0102_20850

14. CTP:D-Tagatose 6-phosphate 1-phosphotransferase (rxn32803_c), EC 2.7.1.11
   CTP + D-Tagatose 6-phosphate ⇌ H+ + CDP + D-Tagatose 1,6-biphosphate  (cytosol)
   Genes: erm:EYR00_04940

15. ITP:D-Tagatose 6-phosphate 1-phosphotransferase (rxn32571_c), EC 2.7.1.11
   ITP + D-Tagatose 6-phosphate ⇌ H+ + IDP + D-Tagatose 1,6-biphosphate  (cytosol)
   Genes: erm:EYR00_04940

16. UTP:D-Tagatose 6-phosphate 1-phosphotransferase (rxn32492_c), EC 2.7.1.11
   UTP + D-Tagatose 6-phosphate ⇌ UDP + H+ + D-Tagatose 1,6-biphosphate  (cytosol)
   Genes: erm:EYR00_04940

Genes: bprl:CL2_27180, eft:M395_00605, avs:AWM76_08805, ssui:T15_0916, dpm:FNV33_06645, csb:CLSA_c41100, erm:EYR00_14535, sans:DK43_03235, sca:SCA_0668, laca:LAC1533_0055, efc:EFAU004_00040, ssd:SPSINT_1855, cct:CC1_04760, eel:EUBELI_00132, erm:EYR00_05090, ebm:SG0102_29100, ehl:EHLA_2283, bhan:CGC63_00050, cchv:BTM20_11505, erm:EYR00_14825, erm:EYR00_06900, erm:EYR00_04940, ebm:SG0102_20850, cbv:U729_2057, erm:EYR00_11060, lalw:BTM29_02530, psab:PSAB_02200, lan:Lacal_0669, erm:EYR00_14530, ebm:SG0102_29110, erm:EYR00_12315, ruj:E5Z56_02985